One subsystem of BiGGr 562_63863, a genome-scale metabolic model of Escherichia coli (genome 562.63863): 128 reactions and 84 genes.
The model file names no subsystems; reactions are grouped by the subsystem or pathway that their identifiers have in BiGG, VMH, KEGG or MetaCyc, so a group may be only a fragment of its pathway.

1. Ap5A hydrolase, EC 3.6.1.61
   P(1),P(5)-bis(5'-adenosyl) pentaphosphate(5-) + H2O => ADP(3-) + ATP(4-) + 2 hydron  (cytosol)
   Genes: AMNPINJH_03905

2. nucleoside-diphosphate kinase (ATP:dGDP), EC 2.7.4.6
   ATP(4-) + dGDP(3-) <=> ADP(3-) + dGTP(4-)  (cytosol)
   Genes: AMNPINJH_03504 or AMNPINJH_01302

3. nucleoside-diphosphate kinase (ATP:dUDP), EC 2.7.4.6
   ATP(4-) + dUDP(3-) <=> ADP(3-) + dUTP(4-)  (cytosol)
   Genes: AMNPINJH_03504 or AMNPINJH_01302

4. nucleoside-diphosphate kinase (ATP:dADP), EC 2.7.4.6
   ATP(4-) + dADP(3-) <=> ADP(3-) + dATP(4-)  (cytosol)
   Genes: AMNPINJH_03504 or AMNPINJH_01302

5. adentylate kinase (ITP)
   adenosine 5'-monophosphate(2-) + ITP(4-) <=> ADP(3-) + IDP(3-)  (cytosol)
   Genes: AMNPINJH_03504

6. UMP kinase, EC 2.7.4.14, 2.7.4.22, 2.7.4.4
   ATP(4-) + uridine 5'-monophosphate(2-) <=> ADP(3-) + UDP(3-)  (cytosol)
   Genes: AMNPINJH_02987 or AMNPINJH_03781

7. nucleoside-diphosphate kinase (ATP:dCDP), EC 2.7.4.6
   ATP(4-) + dCDP(3-) <=> ADP(3-) + dCTP(4-)  (cytosol)
   Genes: AMNPINJH_03504 or AMNPINJH_01302

8. adenylate kinase, EC 2.7.4.3
   adenosine 5'-monophosphate(2-) + ATP(4-) <=> 2 ADP(3-)  (cytosol)
   Genes: AMNPINJH_03504

9. nucleoside-diphosphate kinase (ATP:UDP), EC 2.7.4.6
   ATP(4-) + UDP(3-) <=> ADP(3-) + UTP(4-)  (cytosol)
   Genes: AMNPINJH_03504 or AMNPINJH_01302

10. nucleoside-diphosphate kinase (ATP:CDP), EC 2.7.4.6
   ATP(4-) + CDP(3-) <=> ADP(3-) + CTP(4-)  (cytosol)
   Genes: AMNPINJH_01302 or AMNPINJH_03504

11. nucleoside-diphosphate kinase (ATP:dTDP), EC 2.7.4.6
   ATP(4-) + dTDP(3-) <=> ADP(3-) + dTTP(4-)  (cytosol)
   Genes: AMNPINJH_03504 or AMNPINJH_01302

12. deoxyguanylate kinase (dGMP:ATP), EC 2.7.4.12, 2.7.4.13, 2.7.4.8
   ATP(4-) + 2'-deoxyguanosine 5'-monophosphate(2-) <=> ADP(3-) + dGDP(3-)  (cytosol)
   Genes: AMNPINJH_00138

13. dTMP kinase, EC 2.7.4.12, 2.7.4.13, 2.7.4.9
   ATP(4-) + dTMP(2-) <=> ADP(3-) + dTDP(3-)  (cytosol)
   Genes: AMNPINJH_02792

14. nucleoside-diphosphate kinase (ATP:GDP), EC 2.7.4.6
   ATP(4-) + GDP(3-) <=> ADP(3-) + GTP(4-)  (cytosol)
   Genes: AMNPINJH_03504 or AMNPINJH_01302

15. adentylate kinase (GTP), EC 2.7.4.10, 2.7.4.4
   adenosine 5'-monophosphate(2-) + GTP(4-) <=> ADP(3-) + GDP(3-)  (cytosol)
   Genes: AMNPINJH_03504

16. cytidylate kinase (CMP), EC 2.7.4.14, 2.7.4.25
   ATP(4-) + cytidine 5'-monophosphate(2-) <=> ADP(3-) + CDP(3-)  (cytosol)
   Genes: AMNPINJH_02987

17. cytidylate kinase (dCMP), EC 2.7.4.13, 2.7.4.14, 2.7.4.25
   ATP(4-) + 2'-deoxycytosine 5'-monophosphate(2-) <=> ADP(3-) + dCDP(3-)  (cytosol)
   Genes: AMNPINJH_02987

18. guanylate kinase (GMP:ATP), EC 2.7.4.8
   ATP(4-) + guanosine 5'-monophosphate(2-) <=> ADP(3-) + GDP(3-)  (cytosol)
   Genes: AMNPINJH_00138

19. deoxyadenylate kinase, EC 2.7.4.11, 2.7.4.13, 2.7.4.3
   ATP(4-) + 2'-deoxyadenosine 5'-monophosphate(2-) <=> ADP(3-) + dADP(3-)  (cytosol)
   Genes: AMNPINJH_03504

20. nucleoside-diphosphatase (GDP), EC 3.6.1.42, 3.6.1.5, 3.6.1.6
   GDP(3-) + H2O => guanosine 5'-monophosphate(2-) + hydron + phosphate  (cytosol)
   Genes: AMNPINJH_02755 or AMNPINJH_00172

21. 5'-nucleotidase (GMP), EC 3.1.3.5
   guanosine 5'-monophosphate(2-) + H2O => guanosine + phosphate  (cytosol)
   Genes: AMNPINJH_01115 or AMNPINJH_00394 or AMNPINJH_03307

22. purine-nucleoside phosphorylase (Guanosine), EC 2.4.2.1, 2.4.2.15
   guanosine + phosphate <=> guanine + alpha-D-ribose 1-phosphate(2-)  (cytosol)
   Genes: AMNPINJH_01413 or AMNPINJH_03975

23. guanine phosphoribosyltransferase, EC 2.4.2.22, 2.4.2.7, 2.4.2.8
   guanine + 5-O-phosphonato-alpha-D-ribofuranosyl diphosphate(5-) => guanosine 5'-monophosphate(2-) + diphosphate(3-)  (cytosol)
   Genes: AMNPINJH_03827 or AMNPINJH_03694

24. nicotinate-nucleotide adenylyltransferase, EC 2.7.7.1, 2.7.7.18
   ATP(4-) + hydron + nicotinate D-ribonucleotide(2-) <=> deamido-NAD(2-) + diphosphate(3-)  (cytosol)
   Genes: AMNPINJH_03341

25. purine-nucleoside phosphorylase (Deoxyguanosine), EC 2.4.2.1, 2.4.2.4
   2'-deoxyguanosine + phosphate <=> 2-deoxy-alpha-D-ribose 1-phosphate(2-) + guanine  (cytosol)
   Genes: AMNPINJH_01413 or AMNPINJH_03975

26. thymidine phosphorylase, EC 2.4.2.2, 2.4.2.4
   phosphate + thymidine <=> 2-deoxy-alpha-D-ribose 1-phosphate(2-) + thymine  (cytosol)
   Genes: AMNPINJH_03978

27. purine-nucleoside phosphorylase (Deoxyinosine), EC 2.4.2.1, 2.4.2.4
   2'-deoxyinosine + phosphate <=> 2-deoxy-alpha-D-ribose 1-phosphate(2-) + hypoxanthine  (cytosol)
   Genes: AMNPINJH_03975 or AMNPINJH_01413

28. hypoxanthine phosphoribosyltransferase (Hypoxanthine), EC 2.4.2.8
   hypoxanthine + 5-O-phosphonato-alpha-D-ribofuranosyl diphosphate(5-) => IMP(2-) + diphosphate(3-)  (cytosol)
   Genes: AMNPINJH_03694 or AMNPINJH_03827

29. 5'-nucleotidase (IMP), EC 3.1.3.5, 3.1.3.99
   H2O + IMP(2-) => inosine + phosphate  (cytosol)
   Genes: AMNPINJH_01115 or AMNPINJH_00394

30. purine-nucleoside phosphorylase (Inosine), EC 2.4.2.1, 2.4.2.15
   inosine + phosphate <=> hypoxanthine + alpha-D-ribose 1-phosphate(2-)  (cytosol)
   Genes: AMNPINJH_01413 or AMNPINJH_03975

31. hypoxanthine dehydrogenase, EC 1.17.1.4
   H2O + hypoxanthine + NAD(1-) => hydron + NADH(2-) + 7H-xanthine  (cytosol)
   Genes: AMNPINJH_00974 and AMNPINJH_00973 and AMNPINJH_00972

32. Adenosine deaminase, EC 3.5.4.4
   adenosine + H2O + hydron => inosine + ammonium  (cytosol)
   Genes: AMNPINJH_02262

33. insosine kinase, EC 2.7.1.73
   ATP(4-) + inosine => ADP(3-) + hydron + IMP(2-)  (cytosol)
   Genes: AMNPINJH_03501

34. Deoxyadenosine deaminase, EC 3.5.4.4
   2'-deoxyadenosine + H2O + hydron => 2'-deoxyinosine + ammonium  (cytosol)
   Genes: AMNPINJH_02262

35. adenine deaminase, EC 3.5.4.2
   adenine + H2O + hydron => hypoxanthine + ammonium  (cytosol)
   Genes: AMNPINJH_00119

36. cytidine deaminase, EC 3.5.4.5
   cytidine + H2O + hydron => ammonium + uridine  (cytosol)
   Genes: AMNPINJH_01673

37. pyrimidine-nucleoside phosphorylase (uracil), EC 2.4.2.2, 2.4.2.3
   phosphate + uridine <=> alpha-D-ribose 1-phosphate(2-) + uracil  (cytosol)
   Genes: AMNPINJH_04542

38. purine-nucleoside phosphorylase (Adenosine), EC 2.4.2.1
   adenosine + phosphate <=> adenine + alpha-D-ribose 1-phosphate(2-)  (cytosol)
   Genes: AMNPINJH_03975

39. adenine phosphoribosyltransferase, EC 2.4.2.7, 2.4.2.8
   adenine + 5-O-phosphonato-alpha-D-ribofuranosyl diphosphate(5-) => adenosine 5'-monophosphate(2-) + diphosphate(3-)  (cytosol)
   Genes: AMNPINJH_03509

40. 5'-nucleotidase (AMP), EC 3.1.3.5
   adenosine 5'-monophosphate(2-) + H2O => adenosine + phosphate  (cytosol)
   Genes: AMNPINJH_01115 or AMNPINJH_00394 or AMNPINJH_03307

41. adenosine kinase, EC 2.7.1.20, 2.7.1.74
   adenosine + ATP(4-) => ADP(3-) + adenosine 5'-monophosphate(2-) + hydron  (cytosol)
   Genes: AMNPINJH_03504

42. AMP nucleosidase, EC 3.2.2.4
   adenosine 5'-monophosphate(2-) + H2O => adenine + D-ribofuranose 5-phosphate(2-)  (cytosol)
   Genes: AMNPINJH_01824

43. deoxycytidine deaminase, EC 3.5.4.5
   2'-deoxycytidine + H2O + hydron => 2'-deoxyuridine + ammonium  (cytosol)
   Genes: AMNPINJH_01673

44. deoxyuridine kinase (ATP:Deoxyuridine), EC 2.7.1.145, 2.7.1.21
   ATP(4-) + 2'-deoxyuridine => ADP(3-) + dUMP(2-) + hydron  (cytosol)
   Genes: AMNPINJH_02673

45. thymidylate synthase, EC 2.1.1.45
   dUMP(2-) + (6R)-5,10-methylenetetrahydrofolate(2-) => dihydrofolate(2-) + dTMP(2-)  (cytosol)
   Genes: AMNPINJH_01029

46. 5'-nucleotidase (dTMP), EC 3.1.3.35, 3.1.3.5, 3.1.3.89
   dTMP(2-) + H2O => phosphate + thymidine  (cytosol)
   Genes: AMNPINJH_01115 or AMNPINJH_03988 or AMNPINJH_01517

47. thymidine kinase (ATP:thymidine), EC 2.7.1.145, 2.7.1.21
   ATP(4-) + thymidine => ADP(3-) + dTMP(2-) + hydron  (cytosol)
   Genes: AMNPINJH_02673

48. dCTP deaminase, EC 3.5.4.13
   dCTP(4-) + H2O + hydron => dUTP(4-) + ammonium  (cytosol)
   Genes: AMNPINJH_01749

49. dUTP diphosphatase, EC 3.6.1.-, 3.6.1.23, 3.6.1.9
   dUTP(4-) + H2O => dUMP(2-) + hydron + diphosphate(3-)  (cytosol)
   Genes: AMNPINJH_00147 or AMNPINJH_01560

50. 5'-nucleotidase (dUMP), EC 3.1.3.5, 3.1.3.89
   dUMP(2-) + H2O => 2'-deoxyuridine + phosphate  (cytosol)
   Genes: AMNPINJH_01115 or AMNPINJH_03988 or AMNPINJH_01517

51. Cytosine deaminase, EC 3.5.4.1
   cytosine + H2O + hydron => ammonium + uracil  (cytosol)
   Genes: AMNPINJH_03637

52. uracil phosphoribosyltransferase, EC 2.4.2.9
   5-O-phosphonato-alpha-D-ribofuranosyl diphosphate(5-) + uracil => diphosphate(3-) + uridine 5'-monophosphate(2-)  (cytosol)
   Genes: AMNPINJH_01323

53. 5'-nucleotidase (UMP), EC 3.1.3.5
   H2O + uridine 5'-monophosphate(2-) => phosphate + uridine  (cytosol)
   Genes: AMNPINJH_01115 or AMNPINJH_03988 or AMNPINJH_03307

54. uridine kinase (GTP:Uridine), EC 2.7.1.48
   GTP(4-) + uridine => GDP(3-) + hydron + uridine 5'-monophosphate(2-)  (cytosol)
   Genes: AMNPINJH_01748

55. Pyruvate Kinase (Anaerobic, GTP forming), EC 2.7.1.40
   GDP(3-) + hydron + phosphonatoenolpyruvate => GTP(4-) + pyruvate  (cytosol)
   Genes: AMNPINJH_02017

56. Nucleoside triphosphate tripolyhydrolase
   GTP(4-) + H2O => guanosine + triphosphate(4-)  (cytosol)
   Genes: AMNPINJH_03792

57. guanosine kinase, EC 2.7.1.73
   ATP(4-) + guanosine => ADP(3-) + guanosine 5'-monophosphate(2-) + hydron  (cytosol)
   Genes: AMNPINJH_03501

58. dihydrouracil dehydrogenase (NAD), EC 1.3.1.1
   5,6-dihydrouracil + NAD(1-) <=> hydron + NADH(2-) + uracil  (cytosol)
   Genes: AMNPINJH_01669 and AMNPINJH_01670

59. 3-aminoacrylate hydrolase, EC 3.5.1.-
   (Z)-3-aminoacrylate + H2O + hydron => 3-oxopropanoate + ammonium  (cytosol)
   Genes: AMNPINJH_02887

60. malonic semialdehyde reductase, EC 1.1.1.-, 1.1.1.298
   hydron + 3-oxopropanoate + NADPH(4-) => 3-hydroxypropionate + NADP(3-)  (cytosol)
   Genes: AMNPINJH_02888 or AMNPINJH_02357

61. Pyruvate Kinase (Anaerobic, CTP forming), EC 2.7.1.40
   CDP(3-) + hydron + phosphonatoenolpyruvate => CTP(4-) + pyruvate  (cytosol)
   Genes: AMNPINJH_02017

62. Nucleoside triphosphate pyrophosphorylase (ctp), EC 3.6.1.65, 3.6.1.8, 3.6.1.9
   CTP(4-) + H2O => cytidine 5'-monophosphate(2-) + hydron + diphosphate(3-)  (cytosol)
   Genes: AMNPINJH_02115 or AMNPINJH_01074

63. 5'-nucleotidase (CMP), EC 3.1.3.5, 3.1.3.91
   cytidine 5'-monophosphate(2-) + H2O => cytidine + phosphate  (cytosol)
   Genes: AMNPINJH_01115 or AMNPINJH_03307

64. cytidine kinase (ATP), EC 2.7.1.213, 2.7.1.48
   ATP(4-) + cytidine => ADP(3-) + cytidine 5'-monophosphate(2-) + hydron  (cytosol)
   Genes: AMNPINJH_01748

65. CMP nucleosidase, EC 3.2.2.10
   cytidine 5'-monophosphate(2-) + H2O => cytosine + D-ribofuranose 5-phosphate(2-)  (cytosol)

66. Ap4A synthetase, EC 2.7.7
   2 ATP(4-) + hydron => P(1),P(4)-bis(5'-adenosyl) tetraphosphate(4-) + diphosphate(3-)  (cytosol)
   Genes: AMNPINJH_04223

67. Ap4A hydrolase, EC 3.6.1.41
   P(1),P(4)-bis(5'-adenosyl) tetraphosphate(4-) + H2O => 2 ADP(3-) + 2 hydron  (cytosol)
   Genes: AMNPINJH_03905

68. Pyruvate Kinase (Anaerobic, UTP forming), EC 2.7.1.40
   hydron + phosphonatoenolpyruvate + UDP(3-) => pyruvate + UTP(4-)  (cytosol)
   Genes: AMNPINJH_02017

69. Nucleoside triphosphate pyrophosphorylase (utp), EC 3.6.1.8, 3.6.1.9
   H2O + UTP(4-) => hydron + diphosphate(3-) + uridine 5'-monophosphate(2-)  (cytosol)
   Genes: AMNPINJH_01074 or AMNPINJH_00555

70. Pyruvate Kinase (Anaerobic, dTTP forming)
   dTDP(3-) + hydron + phosphonatoenolpyruvate => dTTP(4-) + pyruvate  (cytosol)
   Genes: AMNPINJH_02017

71. Nucleoside triphosphate pyrophosphorylase (dttp), EC 3.6.1.19, 3.6.1.9
   dTTP(4-) + H2O => dTMP(2-) + hydron + diphosphate(3-)  (cytosol)
   Genes: AMNPINJH_01074 or AMNPINJH_01560 or AMNPINJH_00555

72. pyrimidine oxygenase
   hydron + NADH(2-) + dioxygen + uracil => NAD(1-) + ureidoperacrylic acid  (cytosol)
   Genes: AMNPINJH_02889 and AMNPINJH_02884

73. xanthine dehydrogenase, EC 1.17.1.4
   H2O + NAD(1-) + 7H-xanthine => hydron + NADH(2-) + 7H-purine-2,6,8-triol  (cytosol)
   Genes: AMNPINJH_00974 and AMNPINJH_00973 and AMNPINJH_00972

74. dATP amine hydrolysis (spontaneous)
   dATP(4-) + H2O + hydron => dITP(4-) + ammonium  (cytosol)
   Genes: none (spontaneous)

75. Nucleoside triphosphate pyrophosphorylase (ditp), EC 3.6.1.-, 3.6.1.66
   dITP(4-) + H2O => 2'-deoxyinosine 5'-phosphate(2-) + hydron + diphosphate(3-)  (cytosol)
   Genes: AMNPINJH_00880

76. 5'-nucleotidase (dIMP)
   2'-deoxyinosine 5'-phosphate(2-) + H2O => 2'-deoxyinosine + phosphate  (cytosol)
   Genes: AMNPINJH_01115 or AMNPINJH_01517 or AMNPINJH_00394

77. ATP amine hydrolysis (spontaneous), EC 3.5.4.17, 3.5.4.18
   ATP(4-) + H2O + hydron => ITP(4-) + ammonium  (cytosol)
   Genes: none (spontaneous)

78. nucleoside-triphosphatase (ITP), EC 3.6.1, 3.6.1.5
   H2O + ITP(4-) => hydron + IDP(3-) + phosphate  (cytosol)
   Genes: AMNPINJH_04187 or AMNPINJH_03965

79. GTP amine hydrolysis (spontaneous)
   GTP(4-) + H2O + hydron => ammonium + XTP(4-)  (cytosol)
   Genes: none (spontaneous)

80. nucleoside-triphosphatase (XTP), EC 3.6.1
   H2O + XTP(4-) => hydron + phosphate + XDP(3-)  (cytosol)
   Genes: AMNPINJH_03965

81. carbamate deaminase, EC 3.5.1.110, 4.2.1.104
   carbamate + 2 hydron => CO2 + ammonium  (cytosol)
   Genes: none (spontaneous)

82. nucleoside-triphosphatase (dITP)
   dITP(4-) + H2O => 2'-deoxyinosine 5'-diphosphate(3-) + hydron + phosphate  (cytosol)
   Genes: AMNPINJH_03965

83. peroxyaminoacrylate reductase
   NADH(2-) + (Z)-3-aminoperacrylic acid => (Z)-3-aminoacrylate + H2O + NAD(1-)  (cytosol)
   Genes: AMNPINJH_02886

84. peroxyureidoacrylate hydrolase, EC 3.5.1.110
   H2O + ureidoperacrylic acid => carbamate + hydron + (Z)-3-aminoperacrylic acid  (cytosol)
   Genes: AMNPINJH_02885

85. nucleoside-triphosphatase (CTP), EC 3.6.1.15, 3.6.1.5
   CTP(4-) + H2O => CDP(3-) + hydron + phosphate  (cytosol)
   Genes: AMNPINJH_04187

86. nucleoside-diphosphatase (CDP), EC 3.6.1.5, 3.6.1.6
   CDP(3-) + H2O => cytidine 5'-monophosphate(2-) + hydron + phosphate  (cytosol)
   Genes: AMNPINJH_00172

87. nucleoside-triphosphatase (GTP), EC 3.6.1.15, 3.6.1.5, 3.6.5.1
   GTP(4-) + H2O => GDP(3-) + hydron + phosphate  (cytosol)
   Genes: AMNPINJH_04187 or AMNPINJH_04013 or AMNPINJH_01133 or AMNPINJH_00919 or AMNPINJH_01641 or AMNPINJH_00198 or AMNPINJH_04175

88. diguanylate cyclase
   2 GTP(4-) => c-di-GMP(2-) + 2 diphosphate(3-)  (cytosol)
   Genes: AMNPINJH_02517 or AMNPINJH_02081 or AMNPINJH_02361 or AMNPINJH_02868 or AMNPINJH_02414 or (AMNPINJH_01747 and AMNPINJH_03596 and AMNPINJH_01893 and AMNPINJH_01894)

89. purine-nucleoside phosphorylase (Xanthosine), EC 2.4.2.-, 2.4.2.1
   phosphate + xanthosine <=> alpha-D-ribose 1-phosphate(2-) + 7H-xanthine  (cytosol)
   Genes: AMNPINJH_01413

90. xanthine phosphoribosyltransferase, EC 2.4.2.22, 2.4.2.8
   5-O-phosphonato-alpha-D-ribofuranosyl diphosphate(5-) + 7H-xanthine => diphosphate(3-) + 5'-xanthylate(2-)  (cytosol)
   Genes: AMNPINJH_03694

91. 5'-nucleotidase (XMP), EC 3.1.3.5
   H2O + 5'-xanthylate(2-) => phosphate + xanthosine  (cytosol)
   Genes: AMNPINJH_01115

92. Xanthosine hydrolase, EC 3.2.2.1
   H2O + xanthosine => D-ribofuranose + 7H-xanthine  (cytosol)
   Genes: AMNPINJH_03925

93. Inosine hydrolase, EC 3.2.2.1, 3.2.2.2, 3.2.2.8
   H2O + inosine => hypoxanthine + D-ribofuranose  (cytosol)
   Genes: AMNPINJH_03925

94. Nucleoside triphosphate pyrophosphorylase (dctp), EC 3.6.1.12, 3.6.1.65, 3.6.1.9
   dCTP(4-) + H2O => 2'-deoxycytosine 5'-monophosphate(2-) + hydron + diphosphate(3-)  (cytosol)
   Genes: AMNPINJH_01560 or AMNPINJH_01074 or AMNPINJH_02115

95. 5'-nucleotidase (dCMP), EC 3.1.3.5, 3.1.3.89
   2'-deoxycytosine 5'-monophosphate(2-) + H2O => 2'-deoxycytidine + phosphate  (cytosol)
   Genes: AMNPINJH_01115 or AMNPINJH_01517

96. nucleoside-diphosphatase (UDP), EC 3.1.3.2, 3.6.1.5, 3.6.1.6
   H2O + UDP(3-) => hydron + phosphate + uridine 5'-monophosphate(2-)  (cytosol)
   Genes: AMNPINJH_00172

97. Nucleoside triphosphate pyrophosphorylase (datp), EC 3.6.1.19, 3.6.1.9
   dATP(4-) + H2O => 2'-deoxyadenosine 5'-monophosphate(2-) + hydron + diphosphate(3-)  (cytosol)
   Genes: AMNPINJH_02005 or AMNPINJH_01074

98. 5'-nucleotidase (dAMP), EC 3.1.3.5, 3.1.3.89
   2'-deoxyadenosine 5'-monophosphate(2-) + H2O => 2'-deoxyadenosine + phosphate  (cytosol)
   Genes: AMNPINJH_01115 or AMNPINJH_01517

99. Nucleoside triphosphate pyrophosphorylase (dgtp), EC 3.6.1.-, 3.6.1.19, 3.6.1.9
   dGTP(4-) + H2O => 2'-deoxyguanosine 5'-monophosphate(2-) + hydron + diphosphate(3-)  (cytosol)
   Genes: AMNPINJH_03855 or AMNPINJH_01074

100. 5'-nucleotidase (dGMP), EC 3.1.3.5, 3.1.3.89
   2'-deoxyguanosine 5'-monophosphate(2-) + H2O => 2'-deoxyguanosine + phosphate  (cytosol)
   Genes: AMNPINJH_01115 or AMNPINJH_01517 or AMNPINJH_00394

101. Nucleoside triphosphate tripolyhydrolase, EC 3.1.5.1
   dGTP(4-) + H2O => 2'-deoxyguanosine + triphosphate(4-)  (cytosol)
   Genes: AMNPINJH_03792

102. Nucleoside triphosphate pyrophosphorylase (atp), EC 3.6.1.8, 3.6.1.9
   ATP(4-) + H2O => adenosine 5'-monophosphate(2-) + hydron + diphosphate(3-)  (cytosol)
   Genes: AMNPINJH_01074 or AMNPINJH_02992

103. adenylate cyclase, EC 4.6.1.1
   ATP(4-) => 3',5'-cyclic AMP(1-) + diphosphate(3-)  (cytosol)
   Genes: AMNPINJH_04567

104. 3',5'-cyclic-nucleotide phosphodiesterase, EC 3.1.4.17, 3.1.4.53
   3',5'-cyclic AMP(1-) + H2O => adenosine 5'-monophosphate(2-) + hydron  (cytosol)
   Genes: AMNPINJH_02417 or AMNPINJH_00784

105. Gp4G hydrolase
   P(1),P(4)-bis(5'-guanosyl) tetraphosphate(4-) + H2O => 2 GDP(3-) + 2 hydron  (cytosol)
   Genes: AMNPINJH_03905

106. nucleoside-triphosphatase (GTP) (periplasm), EC 3.6.1.15, 3.6.1.5, 3.6.5.1
   GTP(4-) + H2O => GDP(3-) + hydron + phosphate  (periplasm)
   Genes: AMNPINJH_02915

107. 5'-nucleotidase (dGMP), EC 3.1.3.5, 3.1.3.89
   2'-deoxyguanosine 5'-monophosphate(2-) + H2O => 2'-deoxyguanosine + phosphate  (periplasm)
   Genes: AMNPINJH_04306 or AMNPINJH_03498

108. 2',3'-cyclic-nucleotide phosphodiesterase (UMP) (periplasm), EC 3.1.4.16
   2',3'-cyclic UMP(1-) + H2O => 3'-UMP(2-) + hydron  (periplasm)
   Genes: AMNPINJH_04123

109. 3'-nucleotidase (UMP) (periplasm), EC 3.1.3.6
   3'-UMP(2-) + H2O => phosphate + uridine  (periplasm)
   Genes: AMNPINJH_04123 or AMNPINJH_03598

110. 2',3'-cyclic-nucleotide phosphodiesterase (CMP) (periplasm), EC 3.1.4.16
   2',3'-cyclic CMP(1-) + H2O => 3'-CMP(2-) + hydron  (periplasm)
   Genes: AMNPINJH_04123

111. 3'-nucleotidase (CMP) (periplasm), EC 3.1.3.6
   3'-CMP(2-) + H2O => cytidine + phosphate  (periplasm)
   Genes: AMNPINJH_04123 or AMNPINJH_03598 or AMNPINJH_03598

112. 2',3'-cyclic-nucleotide phosphodiesterase (GMP) (periplasm), EC 3.1.4.16
   2',3'-cyclic GMP(1-) + H2O => guanosine 3'-monophosphate(2-) + hydron  (periplasm)
   Genes: AMNPINJH_04123

113. 3'-nucleotidase (GMP) (periplasm), EC 3.1.3.6
   guanosine 3'-monophosphate(2-) + H2O => guanosine + phosphate  (periplasm)
   Genes: AMNPINJH_04123 or AMNPINJH_03598

114. 5'-nucleotidase (XMP), EC 3.1.3.5
   H2O + 5'-xanthylate(2-) => phosphate + xanthosine  (periplasm)
   Genes: AMNPINJH_04306 or AMNPINJH_03498

115. 5'-nucleotidase (dUMP), EC 3.1.3.5, 3.1.3.89
   dUMP(2-) + H2O => 2'-deoxyuridine + phosphate  (periplasm)
   Genes: AMNPINJH_03498 or AMNPINJH_04306

116. 5'-nucleotidase (UMP), EC 3.1.3.5
   H2O + uridine 5'-monophosphate(2-) => phosphate + uridine  (periplasm)
   Genes: AMNPINJH_04306 or AMNPINJH_03498 or AMNPINJH_03598

117. 5'-nucleotidase (dCMP), EC 3.1.3.5, 3.1.3.89
   2'-deoxycytosine 5'-monophosphate(2-) + H2O => 2'-deoxycytidine + phosphate  (periplasm)
   Genes: AMNPINJH_03498 or AMNPINJH_04306

118. 5'-nucleotidase (CMP), EC 3.1.3.5, 3.1.3.91
   cytidine 5'-monophosphate(2-) + H2O => cytidine + phosphate  (periplasm)
   Genes: AMNPINJH_03498 or AMNPINJH_04306 or AMNPINJH_03598

119. 5'-nucleotidase (dTMP), EC 3.1.3.35, 3.1.3.5, 3.1.3.89
   dTMP(2-) + H2O => phosphate + thymidine  (periplasm)
   Genes: AMNPINJH_04306 or AMNPINJH_03498

120. 5'-nucleotidase (dAMP), EC 3.1.3.5, 3.1.3.89
   2'-deoxyadenosine 5'-monophosphate(2-) + H2O => 2'-deoxyadenosine + phosphate  (periplasm)
   Genes: AMNPINJH_03498 or AMNPINJH_04306

121. 5'-nucleotidase (AMP), EC 3.1.3.5
   adenosine 5'-monophosphate(2-) + H2O => adenosine + phosphate  (periplasm)
   Genes: AMNPINJH_03498 or AMNPINJH_04306 or AMNPINJH_03598

122. 5'-nucleotidase (GMP), EC 3.1.3.5
   guanosine 5'-monophosphate(2-) + H2O => guanosine + phosphate  (periplasm)
   Genes: AMNPINJH_03498 or AMNPINJH_04306 or AMNPINJH_03598

123. 5'-nucleotidase (dIMP) (periplasm)
   2'-deoxyinosine 5'-phosphate(2-) + H2O => 2'-deoxyinosine + phosphate  (periplasm)
   Genes: AMNPINJH_03498 or AMNPINJH_04306

124. 2',3'-cyclic-nucleotide phosphodiesterase (AMP) (periplasm), EC 3.1.4.16
   2',3'-cyclic AMP(1-) + H2O => 3'-AMP(2-) + hydron  (periplasm)
   Genes: AMNPINJH_04123

125. 3'-nucleotidase (AMP) (periplasm), EC 3.1.3.6
   3'-AMP(2-) + H2O => adenosine + phosphate  (periplasm)
   Genes: AMNPINJH_04123 or AMNPINJH_03598

126. 5'-nucleotidase (IMP), EC 3.1.3.5, 3.1.3.99
   H2O + IMP(2-) => inosine + phosphate  (periplasm)
   Genes: AMNPINJH_03498 or AMNPINJH_04306

127. 3',5'-cyclic-nucleotide phosphodiesterase, EC 3.1.4.17, 3.1.4.35
   3',5'-cyclic GMP(1-) + H2O => guanosine 5'-monophosphate(2-) + hydron  (cytosol)
   Genes: AMNPINJH_02417

128. linear diguanylate phosphodiesterase
   pGpG(3-) + H2O => 2 guanosine 5'-monophosphate(2-) + hydron  (cytosol)
   Genes: AMNPINJH_02576

Subsystem: Nucleotide Salvage Pathway